One subsystem of creinhardtii_no_underscores (svooss/iSO1949_N_oceanica-GEM), a genome-scale metabolic model of Chlamydomonas reinhardtii: 28 reactions and 21 genes.

1. lycopene cyclase (beta-carotene producing), EC 5.5.1.19
   gamma-Carotene <-> beta-Carotene  (thylakoid Lumen)
   Genes: Cre08.g358538.t1.1

2. beta-carotene hydroxylase
   beta-Carotene + O2 + Nicotinamide adenine dinucleotide phosphate - reduced + H+ <-> beta-Cryptoxanthin + H2O + Nicotinamide adenine dinucleotide phosphate  (thylakoid Lumen)
   Genes: Cre17.g731700.t1.1 or Cre02.g112850.t1.1 or Cre04.g215050.t1.2

3. beta-Cryptoxanthin hydroxylase
   beta-Cryptoxanthin + O2 + Nicotinamide adenine dinucleotide phosphate - reduced + H+ <-> Zeaxanthin + H2O + Nicotinamide adenine dinucleotide phosphate  (thylakoid Lumen)
   Genes: Cre17.g731700.t1.1 or Cre02.g112850.t1.1 or Cre04.g215050.t1.2

4. antheraxanthin:ascorbate oxidoreductase
   Antheraxanthin + Ascorbate <-> Zeaxanthin + Dehydroascorbate + H2O  (thylakoid Lumen)
   Genes: Cre09.g388060.t1.1

5. violaxanthin:ascorbate oxidoreductase
   Violaxanthin + Ascorbate <-> Antheraxanthin + Dehydroascorbate + H2O  (thylakoid Lumen)
   Genes: Cre09.g388060.t1.1

6. antheraxanthin,NADH:oxygen oxidoreductase
   Antheraxanthin + Nicotinamide adenine dinucleotide phosphate - reduced + H+ + O2 -> Violaxanthin + Nicotinamide adenine dinucleotide phosphate + H2O  (thylakoid Lumen)
   Genes: Cre02.g082550.t1.2

7. neoxanthin synthase, EC 5.3.99.9
   Violaxanthin <-> Neoxanthin  (thylakoid Lumen)

8. zeaxanthin,NADH:oxygen oxidoreductase
   Zeaxanthin + Nicotinamide adenine dinucleotide phosphate - reduced + H+ + O2 -> Antheraxanthin + Nicotinamide adenine dinucleotide phosphate + H2O  (thylakoid Lumen)
   Genes: Cre02.g082550.t1.2

9. beta-carotene ketolase
   beta-Carotene + Reduced ferredoxin + O2 <-> Echinenone + Oxidized ferredoxin + H2O + 2 H+  (thylakoid Lumen)
   Genes: Cre14.g626700.t1.2 and Cre04.g215000.t1.2

10. alpha-carotene hydroxylase (zeinoxanthin forming), EC 1.14.99
   alpha-Carotene + O2 + Nicotinamide adenine dinucleotide phosphate - reduced + H+ -> Zeinoxanthin + H2O + Nicotinamide adenine dinucleotide phosphate  (thylakoid Lumen)
   Genes: Cre17.g731700.t1.1 or Cre02.g112850.t1.1 or Cre04.g215050.t1.2

11. zeinoxanthin hydroxylase, EC 1.14.99.45
   Zeinoxanthin + O2 + Nicotinamide adenine dinucleotide phosphate - reduced + H+ -> Lutein + H2O + Nicotinamide adenine dinucleotide phosphate  (thylakoid Lumen)
   Genes: Cre01.g027550.t1.1 or Cre16.g678437.t1.1 or Cre02.g142266.t1.1 or Cre08.g373100.t1.1

12. lutein hydroxylase
   Lutein + O2 + Nicotinamide adenine dinucleotide phosphate - reduced + H+ <-> Loroxanthin + H2O + Nicotinamide adenine dinucleotide phosphate  (thylakoid Lumen)

13. alpha-carotene hydroxylase (alpha-cryptoxanthin forming), EC 1.14.99
   alpha-Carotene + O2 + Nicotinamide adenine dinucleotide phosphate - reduced + H+ -> alpha-Cryptoxanthin + H2O + Nicotinamide adenine dinucleotide phosphate  (thylakoid Lumen)
   Genes: Cre01.g027550.t1.1 or Cre16.g678437.t1.1 or Cre02.g142266.t1.1 or Cre08.g373100.t1.1

14. cryptoxanthin hydroxylase, EC 1.14.99.45
   alpha-Cryptoxanthin + O2 + Nicotinamide adenine dinucleotide phosphate - reduced + H+ -> Lutein + H2O + Nicotinamide adenine dinucleotide phosphate  (thylakoid Lumen)

15. phytoene synthase
   2 Geranylgeranyl diphosphate -> 2 Diphosphate + Phytoene + 2 H+  (chloroplast)
   Genes: Cre02.g095092.t1.1

16. phytoene desaturase (1)
   Phytoene + oxidized plastoquinone <-> Phytofluene + reduced plastoquinone  (chloroplast)
   Genes: Cre12.g509650.t1.2

17. phytoene desaturase (2)
   Phytofluene + oxidized plastoquinone <-> zeta-Carotene + reduced plastoquinone  (chloroplast)
   Genes: Cre12.g509650.t1.2

18. Neurosporene oxidoreductase
   Neurosporene + reduced plastoquinone + O2 <-> Lycopene + oxidized plastoquinone + 2 H2O  (chloroplast)
   Genes: Cre07.g314150.t1.2

19. lycopene cyclase (delta-carotene producing), EC 5.5.1.18
   Lycopene <-> delta-Carotene  (chloroplast)
   Genes: Cre06.g267600.t1.2 or Cre06.g267600.t2.1

20. lycopene cyclase (alpha-carotene producing), EC 5.5.1.19
   delta-Carotene <-> alpha-Carotene  (chloroplast)
   Genes: Cre08.g358538.t1.1

21. lycopene cyclase (epsilon-carotene producing), EC 5.5.1.18
   delta-Carotene <-> epsilon-Carotene  (chloroplast)
   Genes: Cre06.g267600.t1.2 or Cre06.g267600.t2.1

22. lycopene cyclase (gamma-carotene producing), EC 5.5.1.19
   Lycopene <-> gamma-Carotene  (chloroplast)
   Genes: Cre08.g358538.t1.1

23. 7,9,7',9'-tetracis-lycopene cis-trans-isomerase
   7,9,7',9'-tetracis-Lycopene <-> Lycopene  (chloroplast)
   Genes: Cre16.g651923.t1.2 or Cre09.g407200.t1.2 or Cre16.g651900.t1.1

24. zeta-carotene desaturase
   zeta-Carotene + reduced plastoquinone + O2 <-> Neurosporene + oxidized plastoquinone + 2 H2O  (chloroplast)
   Genes: Cre07.g314150.t1.2

25. 15-cis-phytoene:plastoquinone oxidoreductase
   Phytoene + oxidized plastoquinone -> 15,9'-dicis-Phytofluene + reduced plastoquinone  (chloroplast)
   Genes: Cre12.g509650.t1.2

26. 15,9'-dicis-phytofluene:plastoquinone oxidoreductase
   15,9'-dicis-Phytofluene + oxidized plastoquinone -> 9,15,9'-tricis-zeta-Carotene + reduced plastoquinone  (chloroplast)
   Genes: Cre12.g509650.t1.2

27. 9,15,9'-tricis-zeta-carotene cis-trans-isomerase
   9,15,9'-tricis-zeta-Carotene <-> 9,9'-dicis-zeta-Carotene  (chloroplast)
   Genes: Cre19.g750247.t1.1

28. 9,9'-dicis-zeta-carotene:quinone oxidoreductase
   9,9'-dicis-zeta-Carotene + 2 oxidized plastoquinone -> 7,9,7',9'-tetracis-Lycopene + 2 reduced plastoquinone  (chloroplast)
   Genes: Cre07.g314150.t1.2

Genes: Cre09.g388060.t1.1, Cre17.g731700.t1.1, Cre02.g112850.t1.1, Cre04.g215050.t1.2, Cre14.g626700.t1.2, Cre04.g215000.t1.2, Cre08.g358538.t1.1, Cre06.g267600.t1.2, Cre06.g267600.t2.1, Cre07.g314150.t1.2, Cre12.g509650.t1.2, Cre19.g750247.t1.1, Cre16.g651923.t1.2, Cre09.g407200.t1.2, Cre16.g651900.t1.1, Cre02.g082550.t1.2, Cre01.g027550.t1.1, Cre16.g678437.t1.1, Cre02.g142266.t1.1, Cre08.g373100.t1.1, Cre02.g095092.t1.1

Subsystem: Carotenoid biosynthesis